(46) Vitamin B9- 6-hydroxymethyl-dihydropterin diphosphate biosynthesis I in an organism or community that the file does not name
Subsystem of Model Exported from COBRA Toolbox (Porthmeus/MeMoMe), a genome-scale metabolic model of an organism or community that the file does not name. It holds 3 reactions.

1. 2-amino-4-hydroxy-6-(D-erythro-1,2,3-trihydroxypropyl)-7,8-dihydropteridine glycolaldehyde-lyase, EC 4.1.2.25
   Dihydroneopterin -> Glycolaldehyde + 6-hydroxymethyl dihydropterin  (cytosol)

2. ATP:2-amino-4-hydroxy-6-hydroxymethyl-7,8-dihydropteridine, EC 2.7.6.3
   ATP + 6-hydroxymethyl dihydropterin <-> AMP + 2-Amino-4-hydroxy-6-hydroxymethyl-7-8-dihydropteridinediphosphate  (cytosol)

3. GTP 7,8-8,9-dihydrolase, EC 3.5.4.16
   H2O + GTP -> PPi + Formate + H+ + 7,8-Dihydroneopterin 3'-triphosphate  (cytosol)